Organism: Bacteroides fragilis 3_1_12
Category: Metabolite Pathway / Metabolic
Propagated by homology from SMP0002054

Summary:
Spermidine is formed from decarboxy-SAM and putrescine by catalyzing spermidine synthase (also knowns as polyamine aminopropyltransferase). The source of putrescine is transported from outside of cell by putrescine/spermidine ABC transporter. Decarboxy-SAM comes from S-Adenosylmethionine with catalyzation of adenosylmethionine decarboxylase and cofactors: pyruvic acid and magnesium. The other product of the aminopropyltransferase reaction is S-methyl-5'-thioadenosine (MTA), which can be recycled back to L-methionine in many organisms, but not in E. coli. Inhibition of E. coli adenosylmethionine decarboxylase by spermidine appears to be the most significant regulator of polyamine biosynthesis, probably limiting it when the intracellular spermidine concentration becomes excessive. In E. coli most intracellular spermidine is bound to nucleic acids and phospholipids. (EcoCyc)

Pathway: Spermidine Biosynthesis I (SMP0469164)